blankName (saracardoso/Metabolic_Models): Carnitine shuttle (mitochondrial)
Organism: Homo sapiens
112 reactions and 8 genes.

reaction | equation | compartment | EC | gene rule | PMID
MAR00161 | CoA + O-butanoylcarnitine ⇌ butyryl-CoA + L-carnitine | mitochondria | 2.3.1.7 | CRAT or CPT2 | 12133002, 4475632, 5810070
MAR00160 | L-carnitine [cytosol] + O-butanoylcarnitine [mitochondria] ⇌ L-carnitine [mitochondria] + O-butanoylcarnitine [cytosol] | several | - | SLC25A20 | 14598172, 18406340, 6361812, 8132483, 1735445, 1988962, 2351134, 2355017, 7892212
MAR00162 | L-carnitine [mitochondria] + L-octanoylcarnitine [cytosol] ⇌ L-carnitine [cytosol] + L-octanoylcarnitine [mitochondria] | several | - | SLC25A20 | 14598172, 18406340, 6361812, 8132483, 1735445, 1988962, 2351134, 2355017, 7892212
MAR02596 | L-carnitine [cytosol] + O-propanoylcarnitine [mitochondria] → L-carnitine [mitochondria] + O-propanoylcarnitine [cytosol] | several | - | SLC25A20 or SLC25A29 | 14598172, 18406340, 6361812, 8132483, 1735445, 1988962, 2351134, 2355017, 7892212 Closed in the default model.
MAR00163 | CoA + L-octanoylcarnitine ⇌ L-carnitine + octanoyl-CoA | mitochondria | 2.3.1.137 | CROT | 1735445, 1988962, 2355017, 6361812, 7892212
MAR02592 | L-carnitine [mitochondria] + O-acetylcarnitine [cytosol] → L-carnitine [cytosol] + O-acetylcarnitine [mitochondria] | several | - | SLC25A20 or SLC25A29 | 14598172, 18406340, 6361812, 8132483, 1735445, 1988962, 2351134, 2355017, 7892212 Closed in the default model.
MAR02603 | dodecanoylcarnitine [mitochondria] + L-carnitine [cytosol] → dodecanoylcarnitine [cytosol] + L-carnitine [mitochondria] | several | - | SLC22A9 or SLC22A1 or SLC25A20 or SLC25A29 or SLC22A4 | - Closed in the default model.
MAR02593 | CoA + O-acetylcarnitine ⇌ acetyl-CoA + L-carnitine | mitochondria | 2.3.1.7 | CRAT or CPT2 | 14598172, 2351134, 6361812, 8132483
MAR02598 | CoA + O-propanoylcarnitine ⇌ L-carnitine + propanoyl-CoA | mitochondria | 2.3.1.7 | CRAT or CPT2 | 12133002, 4475632, 5810070
MAR02600 | L-carnitine [mitochondria] + malonyl-carnitin [cytosol] → L-carnitine [cytosol] + malonyl-carnitin [mitochondria] | several | - | SLC22A9 or SLC22A1 or SLC25A20 or SLC25A29 or SLC22A4 | 14598172, 18406340, 6361812, 8132483, 1735445, 1988962, 2351134, 2355017, 7892212 Closed in the default model.
MAR02606 | L-carnitine [cytosol] + tridecanoylcarnitine [mitochondria] → L-carnitine [mitochondria] + tridecanoylcarnitine [cytosol] | several | - | SLC22A9 or SLC22A1 or SLC25A20 or SLC25A29 or SLC22A4 | - Closed in the default model.
MAR02609 | L-carnitine [cytosol] + tetradecanoylcarnitine [mitochondria] ⇌ L-carnitine [mitochondria] + tetradecanoylcarnitine [cytosol] | several | - | SLC22A9 or SLC22A1 or SLC25A20 or SLC25A29 or SLC22A4 | -
MAR02610 | CoA + tetradecanoylcarnitine ⇌ L-carnitine + myristoyl-CoA | mitochondria | 2.3.1.7 | CRAT or CPT2 | -
MAR02612 | L-carnitine [cytosol] + tetradecenoylcarnitine(5) [mitochondria] ⇌ L-carnitine [mitochondria] + tetradecenoylcarnitine(5) [cytosol] | several | - | SLC22A9 or SLC22A1 or SLC25A20 or SLC25A29 or SLC22A4 | -
MAR02613 | (9E)-tetradecenoyl-CoA + L-carnitine → CoA + tetradecenoylcarnitine(5) | mitochondria | 2.3.1.7 | CRAT or CPT2 | - Closed in the default model.
MAR02618 | (7Z)-tetradecenoyl-CoA + L-carnitine → CoA + tetradecenoylcarnitine(7) | mitochondria | 2.3.1.7 | CRAT or CPT2 | - Closed in the default model.
MAR02616 | L-carnitine [cytosol] + tetradecenoylcarnitine(7) [mitochondria] → L-carnitine [mitochondria] + tetradecenoylcarnitine(7) [cytosol] | several | - | SLC22A9 or SLC22A1 or SLC25A20 or SLC25A29 or SLC22A4 | - Closed in the default model.
MAR02622 | 5-tetradecenoyl-CoA + L-carnitine → CoA + tetradecenoylcarnitine(9) | mitochondria | 2.3.1.7 | CRAT or CPT2 | - Closed in the default model.
MAR02621 | L-carnitine [cytosol] + tetradecenoylcarnitine(9) [mitochondria] → L-carnitine [mitochondria] + tetradecenoylcarnitine(9) [cytosol] | several | - | SLC22A9 or SLC22A1 or SLC25A20 or SLC25A29 or SLC22A4 | - Closed in the default model.
MAR02624 | L-carnitine [cytosol] + pentadecanoylcarnitine [mitochondria] ⇌ L-carnitine [mitochondria] + pentadecanoylcarnitine [cytosol] | several | - | SLC22A9 or SLC22A1 or SLC25A20 or SLC25A29 or SLC22A4 | -
MAR02629 | L-carnitine [cytosol] + L-palmitoylcarnitine [mitochondria] ⇌ L-carnitine [mitochondria] + L-palmitoylcarnitine [cytosol] | several | - | SLC22A9 or SLC22A1 or SLC25A20 or SLC25A29 or SLC22A4 | 14598172, 18406340, 6361812, 8132483, 1735445, 1988962, 2351134, 2355017, 7892212, 9399886
MAR02635 | 7-hexadecenoyl-CoA + L-carnitine → CoA + hexadecenoylcarnitine(9) | mitochondria | 2.3.1.7 | CRAT or CPT2 | - Closed in the default model.
MAR02634 | hexadecenoylcarnitine(9) [mitochondria] + L-carnitine [cytosol] → hexadecenoylcarnitine(9) [cytosol] + L-carnitine [mitochondria] | several | - | SLC22A9 or SLC22A1 or SLC25A20 or SLC25A29 or SLC22A4 | - Closed in the default model.
MAR02638 | L-carnitine [cytosol] + palmitoleoyl-carnitine [mitochondria] ⇌ L-carnitine [mitochondria] + palmitoleoyl-carnitine [cytosol] | several | - | SLC22A9 or SLC22A1 or SLC25A20 or SLC25A29 or SLC22A4 | 14598172, 18406340, 6361812, 8132483, 1735445, 1988962, 2351134, 2355017, 7892212
MAR02646 | CoA + heptadecanoylcarnitine ⇌ heptadecanoyl-CoA + L-carnitine | mitochondria | 2.3.1.7 | CRAT or CPT2 | -
MAR02650 | (10Z)-heptadecenoyl-CoA + L-carnitine → CoA + heptadecenoylcarnitine(7) | mitochondria | 2.3.1.7 | CRAT or CPT2 | - Closed in the default model.
MAR02649 | heptadecenoylcarnitine(7) [mitochondria] + L-carnitine [cytosol] → heptadecenoylcarnitine(7) [cytosol] + L-carnitine [mitochondria] | several | - | SLC22A9 or SLC22A1 or SLC25A20 or SLC25A29 or SLC22A4 | - Closed in the default model.
MAR02653 | 9-heptadecenoyl-CoA + L-carnitine → CoA + heptadecenoylcarnitine(8) | mitochondria | 2.3.1.7 | CRAT or CPT2 | - Closed in the default model.
MAR02652 | heptadecenoylcarnitine(8) [mitochondria] + L-carnitine [cytosol] → heptadecenoylcarnitine(8) [cytosol] + L-carnitine [mitochondria] | several | - | SLC22A9 or SLC22A1 or SLC25A20 or SLC25A29 or SLC22A4 | - Closed in the default model.
MAR02655 | L-carnitine [cytosol] + stearoylcarnitine [mitochondria] ⇌ L-carnitine [mitochondria] + stearoylcarnitine [cytosol] | several | - | SLC22A9 or SLC22A1 or SLC25A20 or SLC25A29 or SLC22A4 | -
MAR02659 | (13Z)-octadecenoyl-CoA + L-carnitine → CoA + octadecenoylcarnitine(5) | mitochondria | 2.3.1.7 | CRAT or CPT2 | - Closed in the default model.
MAR02658 | L-carnitine [cytosol] + octadecenoylcarnitine(5) [mitochondria] → L-carnitine [mitochondria] + octadecenoylcarnitine(5) [cytosol] | several | - | SLC22A9 or SLC22A1 or SLC25A20 or SLC25A29 or SLC22A4 | - Closed in the default model.
MAR02667 | (9E)-octadecenoylcarnitine [cytosol] + L-carnitine [mitochondria] → (9E)-octadecenoylcarnitine [mitochondria] + L-carnitine [cytosol] | several | - | SLC22A9 or SLC22A1 or SLC25A20 or SLC25A29 or SLC22A4 | - Closed in the default model.
MAR02644 | heptadecanoylcarnitine [mitochondria] + L-carnitine [cytosol] → heptadecanoylcarnitine [cytosol] + L-carnitine [mitochondria] | several | - | SLC22A9 or SLC22A1 or SLC25A20 or SLC25A29 or SLC22A4 | - Closed in the default model.
MAR02668 | (9E)-octadecenoyl-CoA + L-carnitine → (9E)-octadecenoylcarnitine + CoA | mitochondria | 2.3.1.7 | CRAT or CPT2 | - Closed in the default model.
MAR02671 | (7Z)-octadecenoyl-CoA + L-carnitine → CoA + octadecenoylcarnitine(11) | mitochondria | 2.3.1.7 | CRAT or CPT2 | - Closed in the default model.
MAR02670 | L-carnitine [cytosol] + octadecenoylcarnitine(11) [mitochondria] → L-carnitine [mitochondria] + octadecenoylcarnitine(11) [cytosol] | several | - | SLC22A9 or SLC22A1 or SLC25A20 or SLC25A29 or SLC22A4 | - Closed in the default model.
MAR02673 | (6Z,9Z)-octadecadienoylcarnitine [cytosol] + L-carnitine [mitochondria] → (6Z,9Z)-octadecadienoylcarnitine [mitochondria] + L-carnitine [cytosol] | several | - | SLC22A9 or SLC22A1 or SLC25A20 or SLC25A29 or SLC22A4 | - Closed in the default model.
MAR02674 | (6Z,9Z)-octadecadienoyl-CoA + L-carnitine ⇌ (6Z,9Z)-octadecadienoylcarnitine + CoA | mitochondria | 2.3.1.7 | CRAT or CPT2 | -
MAR02661 | L-carnitine [cytosol] + octadecenoylcarnitine(7) [mitochondria] → L-carnitine [mitochondria] + octadecenoylcarnitine(7) [cytosol] | several | - | SLC22A9 or SLC22A1 or SLC25A20 or SLC25A29 or SLC22A4 | - Closed in the default model.
MAR02679 | eicosanoylcarnitine [mitochondria] + L-carnitine [cytosol] ⇌ eicosanoylcarnitine [cytosol] + L-carnitine [mitochondria] | several | - | SLC22A9 or SLC22A1 or SLC25A20 or SLC25A29 or SLC22A4 | -
MAR02682 | eicosenoylcarnitine(7) [mitochondria] + L-carnitine [cytosol] ⇌ eicosenoylcarnitine(7) [cytosol] + L-carnitine [mitochondria] | several | - | SLC22A9 or SLC22A1 or SLC25A20 or SLC25A29 or SLC22A4 | -
MAR02683 | (13Z)-eicosenoyl-CoA + L-carnitine ⇌ CoA + eicosenoylcarnitine(7) | mitochondria | 2.3.1.7 | CRAT or CPT2 | -
MAR02686 | (11Z)-eicosenoyl-CoA + L-carnitine → CoA + eicosenoylcarnitine(9) | mitochondria | 2.3.1.7 | CRAT or CPT2 | - Closed in the default model.
MAR02685 | eicosenoylcarnitine(9) [mitochondria] + L-carnitine [cytosol] → eicosenoylcarnitine(9) [cytosol] + L-carnitine [mitochondria] | several | - | SLC22A9 or SLC22A1 or SLC25A20 or SLC25A29 or SLC22A4 | - Closed in the default model.
MAR02689 | 9-eicosenoyl-CoA + L-carnitine → CoA + eicosenoylcarnitine(11) | mitochondria | 2.3.1.7 | CRAT or CPT2 | - Closed in the default model.
MAR02688 | eicosenoylcarnitine(11) [mitochondria] + L-carnitine [cytosol] → eicosenoylcarnitine(11) [cytosol] + L-carnitine [mitochondria] | several | - | SLC22A9 or SLC22A1 or SLC25A20 or SLC25A29 or SLC22A4 | - Closed in the default model.
MAR02691 | (8Z,11Z)-eicosadienoylcarnitine [cytosol] + L-carnitine [mitochondria] → (8Z,11Z)-eicosadienoylcarnitine [mitochondria] + L-carnitine [cytosol] | several | - | SLC22A9 or SLC22A1 or SLC25A20 or SLC25A29 or SLC22A4 | - Closed in the default model.
MAR02664 | L-carnitine [cytosol] + L-oleoylcarnitine [mitochondria] → L-carnitine [mitochondria] + L-oleoylcarnitine [cytosol] | several | - | SLC22A9 or SLC22A1 or SLC25A20 or SLC25A29 or SLC22A4 | 14598172, 18406340, 6361812, 8132483, 1735445, 1988962, 2351134, 2355017, 7892212 Closed in the default model.
MAR02692 | (8Z,11Z)-eicosadienoyl-CoA + L-carnitine → (8Z,11Z)-eicosadienoylcarnitine + CoA | mitochondria | 2.3.1.7 | CRAT or CPT2 | - Closed in the default model.
MAR02695 | (5Z,8Z,11Z)-eicosatrienoylcarnitine [cytosol] + L-carnitine [mitochondria] → (5Z,8Z,11Z)-eicosatrienoylcarnitine [mitochondria] + L-carnitine [cytosol] | several | - | SLC22A9 or SLC22A1 or SLC25A20 or SLC25A29 or SLC22A4 | - Closed in the default model.
MAR02676 | L-carnitine [cytosol] + nonadecanoylcarnitine [mitochondria] → L-carnitine [mitochondria] + nonadecanoylcarnitine [cytosol] | several | - | SLC22A9 or SLC22A1 or SLC25A20 or SLC25A29 or SLC22A4 | - Closed in the default model.
MAR02697 | (5Z,8Z,11Z)-eicosatrienoyl-CoA + L-carnitine → (5Z,8Z,11Z)-eicosatrienoylcarnitine + CoA | mitochondria | 2.3.1.7 | CRAT or CPT2 | - Closed in the default model.
MAR02700 | heneicosanoylcarnitine [mitochondria] + L-carnitine [cytosol] ⇌ heneicosanoylcarnitine [cytosol] + L-carnitine [mitochondria] | several | - | SLC22A9 or SLC22A1 or SLC25A20 or SLC25A29 or SLC22A4 | -
MAR02701 | CoA + heneicosanoylcarnitine ⇌ heneicosanoyl-CoA + L-carnitine | mitochondria | 2.3.1.7 | CRAT or CPT2 | -
MAR02703 | docosanoylcarnitine [mitochondria] + L-carnitine [cytosol] ⇌ docosanoylcarnitine [cytosol] + L-carnitine [mitochondria] | several | - | SLC22A9 or SLC22A1 or SLC25A20 or SLC25A29 or SLC22A4 | -
MAR02704 | CoA + docosanoylcarnitine ⇌ docosanoyl-CoA + L-carnitine | mitochondria | 2.3.1.7 | CRAT or CPT2 | -
MAR02706 | docosenoylcarnitine [mitochondria] + L-carnitine [cytosol] ⇌ docosenoylcarnitine [cytosol] + L-carnitine [mitochondria] | several | - | SLC22A9 or SLC22A1 or SLC25A20 or SLC25A29 or SLC22A4 | -
MAR02707 | (13Z)-docosenoyl-CoA + L-carnitine ⇌ CoA + docosenoylcarnitine | mitochondria | 2.3.1.7 | CRAT or CPT2 | -
MAR02710 | (11Z)-docosenoyl-CoA + L-carnitine → CoA + docosenoylcarnitine(11) | mitochondria | 2.3.1.7 | CRAT or CPT2 | - Closed in the default model.
MAR02709 | docosenoylcarnitine(11) [mitochondria] + L-carnitine [cytosol] → docosenoylcarnitine(11) [cytosol] + L-carnitine [mitochondria] | several | - | SLC22A9 or SLC22A1 or SLC25A20 or SLC25A29 or SLC22A4 | - Closed in the default model.
MAR02715 | (6Z,9Z,12Z,15Z)-octadecatetraenoylcarnitine [cytosol] + L-carnitine [mitochondria] → (6Z,9Z,12Z,15Z)-octadecatetraenoylcarnitine [mitochondria] + L-carnitine [cytosol] | several | - | SLC22A9 or SLC22A1 or SLC25A20 or SLC25A29 or SLC22A4 | - Closed in the default model.
MAR02716 | (6Z,9Z,12Z,15Z)-octadecatetraenoyl-CoA + L-carnitine ⇌ (6Z,9Z,12Z,15Z)-octadecatetraenoylcarnitine + CoA | mitochondria | 2.3.1.7 | CRAT or CPT2 | -
MAR02712 | L-carnitine [cytosol] + octadecatrienoylcarnitine [mitochondria] → L-carnitine [mitochondria] + octadecatrienoylcarnitine [cytosol] | several | - | SLC22A9 or SLC22A1 or SLC25A20 or SLC25A29 or SLC22A4 | - Closed in the default model.
MAR02718 | (8Z,11Z,14Z,17Z)-eicosatetraenoylcarnitine [cytosol] + L-carnitine [mitochondria] ⇌ (8Z,11Z,14Z,17Z)-eicosatetraenoylcarnitine [mitochondria] + L-carnitine [cytosol] | several | - | SLC22A9 or SLC22A1 or SLC25A20 or SLC25A29 or SLC22A4 | -
MAR02722 | (5Z,8Z,11Z,14Z,17Z)-eicosapentaenoylcarnitine [cytosol] + L-carnitine [mitochondria] ⇌ (5Z,8Z,11Z,14Z,17Z)-eicosapentaenoylcarnitine [mitochondria] + L-carnitine [cytosol] | several | - | SLC22A9 or SLC22A1 or SLC25A20 or SLC25A29 or SLC22A4 | -
MAR02727 | (7Z,10Z,13Z,16Z,19Z)-docosapentaenoylcarnitine [cytosol] + L-carnitine [mitochondria] ⇌ (7Z,10Z,13Z,16Z,19Z)-docosapentaenoylcarnitine [mitochondria] + L-carnitine [cytosol] | several | - | SLC22A9 or SLC22A1 or SLC25A20 or SLC25A29 or SLC22A4 | -
MAR02731 | docosahexaenoylcarnitine [mitochondria] + L-carnitine [cytosol] ⇌ docosahexaenoylcarnitine [cytosol] + L-carnitine [mitochondria] | several | - | SLC22A9 or SLC22A1 or SLC25A20 or SLC25A29 or SLC22A4 | -
MAR02719 | (8Z,11Z,14Z,17Z)-eicosatetraenoyl-CoA + L-carnitine → (8Z,11Z,14Z,17Z)-eicosatetraenoylcarnitine + CoA | mitochondria | 2.3.1.7 | CRAT or CPT2 | - Closed in the default model.
MAR02724 | (5Z,8Z,11Z,14Z,17Z)-eicosapentaenoyl-CoA + L-carnitine → (5Z,8Z,11Z,14Z,17Z)-eicosapentaenoylcarnitine + CoA | mitochondria | 2.3.1.7 | CRAT or CPT2 | - Closed in the default model.
MAR02729 | (7Z,10Z,13Z,16Z,19Z)-docosapentaenoyl-CoA + L-carnitine → (7Z,10Z,13Z,16Z,19Z)-docosapentaenoylcarnitine + CoA | mitochondria | 2.3.1.7 | CRAT or CPT2 | - Closed in the default model.
MAR02732 | (4Z,7Z,10Z,13Z,16Z,19Z)-docosahexaenoyl-CoA + L-carnitine ⇌ CoA + docosahexaenoylcarnitine | mitochondria | 2.3.1.7 | CRAT or CPT2 | -
MAR02734 | (11Z,14Z,17Z)-eicosatrienoylcarnitine [cytosol] + L-carnitine [mitochondria] → (11Z,14Z,17Z)-eicosatrienoylcarnitine [mitochondria] + L-carnitine [cytosol] | several | - | SLC22A9 or SLC22A1 or SLC25A20 or SLC25A29 or SLC22A4 | - Closed in the default model.
MAR02744 | L-carnitine [cytosol] + linoleic-carnitine [mitochondria] → L-carnitine [mitochondria] + linoleic-carnitine [cytosol] | several | - | SLC22A9 or SLC22A1 or SLC25A20 or SLC25A29 or SLC22A4 | - Closed in the default model.
MAR02735 | (11Z,14Z,17Z)-eicosatrienoyl-CoA + L-carnitine → (11Z,14Z,17Z)-eicosatrienoylcarnitine + CoA | mitochondria | 2.3.1.7 | CRAT or CPT2 | - Closed in the default model.
MAR02737 | 13,16,19-docosatrienoylcarnitine [cytosol] + L-carnitine [mitochondria] → 13,16,19-docosatrienoylcarnitine [mitochondria] + L-carnitine [cytosol] | several | - | SLC22A9 or SLC22A1 or SLC25A20 or SLC25A29 or SLC22A4 | - Closed in the default model.
MAR02748 | gamma-linolenoylcarnitine [mitochondria] + L-carnitine [cytosol] → gamma-linolenoylcarnitine [cytosol] + L-carnitine [mitochondria] | several | - | SLC22A9 or SLC22A1 or SLC25A20 or SLC25A29 or SLC22A4 | - Closed in the default model.
MAR02738 | 13,16,19-docosatrienoyl-CoA + L-carnitine → 13,16,19-docosatrienoylcarnitine + CoA | mitochondria | 2.3.1.7 | CRAT or CPT2 | - Closed in the default model.
MAR02740 | 10,13,16,19-docosatetraenoylcarnitine [cytosol] + L-carnitine [mitochondria] → 10,13,16,19-docosatetraenoylcarnitine [mitochondria] + L-carnitine [cytosol] | several | - | SLC22A9 or SLC22A1 or SLC25A20 or SLC25A29 or SLC22A4 | - Closed in the default model.
MAR02753 | eicosatrienoylcarnitine [mitochondria] + L-carnitine [cytosol] ⇌ eicosatrienoylcarnitine [cytosol] + L-carnitine [mitochondria] | several | - | SLC22A9 or SLC22A1 or SLC25A20 or SLC25A29 or SLC22A4 | -
MAR02741 | 10,13,16,19-docosatetraenoyl-CoA + L-carnitine → 10,13,16,19-docosatetraenoylcarnitine + CoA | mitochondria | 2.3.1.7 | CRAT or CPT2 | - Closed in the default model.
MAR02750 | CoA + gamma-linolenoylcarnitine ⇌ gamma-linolenoyl-CoA + L-carnitine | mitochondria | 2.3.1.7 | CRAT or CPT2 | -
MAR02757 | arachidonyl-carnitine [mitochondria] + L-carnitine [cytosol] ⇌ arachidonyl-carnitine [cytosol] + L-carnitine [mitochondria] | several | - | SLC22A9 or SLC22A1 or SLC25A20 or SLC25A29 or SLC22A4 | -
MAR02760 | L-carnitine [cytosol] + ocosatetraenoylcarnitine [mitochondria] ⇌ L-carnitine [mitochondria] + ocosatetraenoylcarnitine [cytosol] | several | - | SLC22A9 or SLC22A1 or SLC25A20 or SLC25A29 or SLC22A4 | -
MAR02761 | (7Z,10Z,13Z,16Z)-docosatetraenoyl-CoA + L-carnitine → CoA + ocosatetraenoylcarnitine | mitochondria | 2.3.1.7 | CRAT or CPT2 | - Closed in the default model.
MAR02764 | (4Z,7Z,10Z,13Z,16Z)-docosapentaenoylcarnitine [cytosol] + L-carnitine [mitochondria] → (4Z,7Z,10Z,13Z,16Z)-docosapentaenoylcarnitine [mitochondria] + L-carnitine [cytosol] | several | - | SLC22A9 or SLC22A1 or SLC25A20 or SLC25A29 or SLC22A4 | - Closed in the default model.
MAR02766 | (4Z,7Z,10Z,13Z,16Z)-docosapentaenoyl-CoA + L-carnitine ⇌ (4Z,7Z,10Z,13Z,16Z)-docosapentaenoylcarnitine + CoA | mitochondria | 2.3.1.7 | CRAT or CPT2 | -
MAR02769 | eicosadienoylcarnitine [mitochondria] + L-carnitine [cytosol] → eicosadienoylcarnitine [cytosol] + L-carnitine [mitochondria] | several | - | SLC22A9 or SLC22A1 or SLC25A20 or SLC25A29 or SLC22A4 | - Closed in the default model.
MAR02770 | (11Z,14Z)-eicosadienoyl-CoA + L-carnitine → CoA + eicosadienoylcarnitine | mitochondria | 2.3.1.7 | CRAT or CPT2 | - Closed in the default model.
MAR02772 | (13Z,16Z)-docosadienoylcarnitine [cytosol] + L-carnitine [mitochondria] → (13Z,16Z)-docosadienoylcarnitine [mitochondria] + L-carnitine [cytosol] | several | - | SLC22A9 or SLC22A1 or SLC25A20 or SLC25A29 or SLC22A4 | - Closed in the default model.
MAR03520 | 4,8-dimethylnonanoylcarnitine [cytosol] + L-carnitine [mitochondria] ⇌ 4,8-dimethylnonanoylcarnitine [mitochondria] + L-carnitine [cytosol] | several | - | - | -
MAR03519 | 4(R),8-dimethyl-nonanoyl-CoA + L-carnitine ⇌ 4,8-dimethylnonanoylcarnitine + CoA | mitochondria | - | - | -
MAR08418 | 2,6-dimethylheptanoyl-carnitine [cytosol] + L-carnitine [mitochondria] ⇌ 2,6-dimethylheptanoyl-carnitine [mitochondria] + L-carnitine [cytosol] | several | - | - | -
MAR08417 | 2(S),6-dimethyl-heptanoyl-CoA + L-carnitine ⇌ 2,6-dimethylheptanoyl-carnitine + CoA | mitochondria | - | - | -
MAR02773 | (13Z,16Z)-docosadienoyl-CoA + L-carnitine → (13Z,16Z)-docosadienoylcarnitine + CoA + H+ | mitochondria | 2.3.1.7 | CRAT or CPT2 | - Closed in the default model.
MAR02775 | 10,13,16-docosatrienoylcarnitine [cytosol] + L-carnitine [mitochondria] → 10,13,16-docosatrienoylcarnitine [mitochondria] + L-carnitine [cytosol] | several | - | SLC22A9 or SLC22A1 or SLC25A20 or SLC25A29 or SLC22A4 | - Closed in the default model.
MAR02776 | 10,13,16-docosatrienoyl-CoA + L-carnitine → 10,13,16-docosatrienoylcarnitine + CoA | mitochondria | 2.3.1.7 | CRAT or CPT2 | - Closed in the default model.
MAR02601 | CoA + malonyl-carnitin → L-carnitine + malonyl-CoA | mitochondria | 2.3.1.7 | CRAT or CPT2 | 1735445, 1988962, 2355017, 6361812, 7892212 Closed in the default model.
MAR02604 | CoA + dodecanoylcarnitine → lauroyl-CoA + L-carnitine | mitochondria | 2.3.1.7 | CRAT or CPT2 | - Closed in the default model.
MAR02607 | CoA + tridecanoylcarnitine → L-carnitine + tridecanoyl-CoA | mitochondria | 2.3.1.7 | CRAT or CPT2 | - Closed in the default model.
MAR02625 | CoA + pentadecanoylcarnitine → L-carnitine + pentadecanoyl-CoA | mitochondria | 2.3.1.7 | CRAT or CPT2 | - Closed in the default model.
MAR02630 | CoA + L-palmitoylcarnitine → L-carnitine + palmitoyl-CoA | mitochondria | 2.3.1.7 | CRAT or CPT2 | 1735445, 1988962, 2355017, 6361812, 7892212, 7711730 Closed in the default model.
MAR02640 | CoA + palmitoleoyl-carnitine → L-carnitine + palmitoleoyl-CoA | mitochondria | 2.3.1.7 | CRAT or CPT2 | 1735445, 1988962, 2355017, 6361812, 7892212 Closed in the default model.
MAR02656 | CoA + stearoylcarnitine → L-carnitine + stearoyl-CoA | mitochondria | 2.3.1.7 | CRAT or CPT2 | - Closed in the default model.
MAR02662 | CoA + octadecenoylcarnitine(7) → cis-vaccenoyl-CoA + L-carnitine | mitochondria | 2.3.1.7 | CRAT or CPT2 | - Closed in the default model.
MAR02665 | CoA + L-oleoylcarnitine → L-carnitine + oleoyl-CoA | mitochondria | 2.3.1.7 | CRAT or CPT2 | 1735445, 1988962, 2355017, 6361812, 7892212 Closed in the default model.
MAR02677 | CoA + nonadecanoylcarnitine → L-carnitine + nonadecanoyl-CoA | mitochondria | 2.3.1.7 | CRAT or CPT2 | - Closed in the default model.
MAR02680 | CoA + eicosanoylcarnitine → eicosanoyl-CoA + L-carnitine | mitochondria | 2.3.1.7 | CRAT or CPT2 | - Closed in the default model.
MAR02713 | CoA + octadecatrienoylcarnitine → L-carnitine + linolenoyl-CoA | mitochondria | 2.3.1.7 | CRAT or CPT2 | - Closed in the default model.
MAR02745 | CoA + linoleic-carnitine → L-carnitine + linoleoyl-CoA | mitochondria | 2.3.1.7 | CRAT or CPT2 | -
MAR02754 | CoA + eicosatrienoylcarnitine → dihomo-gamma-linolenoyl-CoA + L-carnitine | mitochondria | 2.3.1.7 | CRAT or CPT2 | - Closed in the default model.
MAR02758 | arachidonyl-carnitine + CoA → arachidonyl-CoA + L-carnitine | mitochondria | 2.3.1.7 | CRAT or CPT2 | - Closed in the default model.

Genes: SLC25A20, CRAT, CPT2, CROT, SLC25A29, SLC22A9, SLC22A1, SLC22A4